Ether lipid metabolism in Shewanella baltica (strain OS223)
Subsystem of Path2Models BMID000000141996, a genome-scale metabolic model of Shewanella baltica (strain OS223). It holds 5 reactions and 2 genes.
The model assigns no subsystems; reactions are grouped by the KEGG pathway of their KEGG reaction, so a group may be only a fragment of its pathway. Arrows are two-way because the pipeline did not curate directions.

- 1-alkyl-sn-glycero-3-phosphocholine + fatty acid anion <=> 2-acyl-1-alkyl-sn-glycero-3-phosphocholine + H2O in the intracellular. Plasmanylcholine 2-acylhydrolase (EC 3.1.1.4), encoded by Sbal223_0952. KEGG R07387.
- 1-alkyl-sn-glycero-3-phosphocholine + acyl-CoA <=> CoA + 2-acyl-1-alkyl-sn-glycero-3-phosphocholine in the intracellular. Acyl-CoA:1-alkyl-sn-glycero-3-phosphocholine O-acyltransferase (EC 2.3.1.23, 2.3.1.63), encoded by Sbal223_0952. KEGG R03438.
- H(+) + 1-alkyl-sn-glycero-3-phosphocholine + acetate <=> 1-alkyl-2-acetyl-sn-glycero-3-phosphocholine + H2O in the intracellular. 1-Alkyl-2-acetyl-sn-glycero-3-phosphocholine acetohydrolase (EC 3.1.1.47), encoded by MetaCyc_GJ6Y_2127_MONOMER. KEGG R04452.
- 1-(alk-1-enyl)-sn-glycero-3-phosphoethanolamine + fatty acid anion <=> 1-(alk-1-enyl)-2-acyl-sn-glycero-3-phosphoethanolamine + H2O in the intracellular. Plasmenylethanolamine 2-acylhydrolase (EC 3.1.1.4), encoded by Sbal223_0952. KEGG R07379.
- CoA + 1-(alk-1-enyl)-2-acyl-sn-glycero-3-phosphoethanolamine <=> acyl-CoA + 1-(alk-1-enyl)-sn-glycero-3-phosphoethanolamine in the intracellular. Acyl-CoA:1-alkenylglycerophosphoethanolamine O-acyltransferase (EC 2.3.1.121), encoded by Sbal223_0952. KEGG R04413.